A KEGG organism pathway
Organism: Synechococcus elongatus UTEX 2973 (Prokaryotes > Bacteria > Cyanobacteriota > Synechococcus) (part 5 of 6)
Derived from the reference map by orthology, which does not show that the pathway is active here.

Further reactions:
* Malonyl-[acyl-carrier protein] + Hexadecanoyl-[acp] <=> 3-Oxostearoyl-[acp]. Hexadecanoyl-[acp] + Malonyl-[acyl-carrier protein] <=> 3-Oxostearoyl-[acp] + Acyl-carrier protein + CO2 (R07762, EC 2.3.1.179). Catalysed by 3-oxoacyl-[acyl-carrier-protein] synthase II: M744_00265.
* 3-Oxostearoyl-[acp] <=> (3R)-3-Hydroxyoctadecanoyl-[acyl-carrier protein]. 3-Oxostearoyl-[acp] + NADPH + H+ <=> (3R)-3-Hydroxyoctadecanoyl-[acyl-carrier protein] + NADP+ (R07763, EC 1.1.1.100). Catalysed by 3-oxoacyl-[acyl-carrier protein] reductase: M744_13375.
* (3R)-3-Hydroxyoctadecanoyl-[acyl-carrier protein] <=> (2E)-Octadecenoyl-[acp]. (3R)-3-Hydroxyoctadecanoyl-[acyl-carrier protein] <=> (2E)-Octadecenoyl-[acp] + H2O (R07764, EC 2.3.1.-, 4.2.1.-). Catalysed by 3-hydroxyacyl-[acyl-carrier-protein] dehydratase: M744_12065.
* (2E)-Octadecenoyl-[acp] <=> Octadecanoyl-[acyl-carrier protein]. (2E)-Octadecenoyl-[acp] + NADH + H+ <=> Octadecanoyl-[acyl-carrier protein] + NAD+ (R07765, EC 1.3.1.9). Catalysed by enoyl-[acyl-carrier protein] reductase I: M744_02435.
* Octanoic acid <=> [Lipoyl-carrier protein E2]-N6-octanoyl-L-lysine. ATP + Octanoic acid + Lipoyl-carrier protein E2 <=> [Lipoyl-carrier protein E2]-N6-octanoyl-L-lysine + AMP + Diphosphate (R12429, EC 6.3.1.20). Catalysed by lipoate---protein ligase: M744_09535.
* Retinol <=> Retinal. Retinol + NAD+ <=> Retinal + NADH + H+ (R02124, EC 1.1.1.1). Catalysed by S-(hydroxymethyl)glutathione dehydrogenase / alcohol dehydrogenase: M744_00670.
* CoA <=> Acyl-carrier protein. CoA + Apo-[acyl-carrier protein] <=> Adenosine 3',5'-bisphosphate + Acyl-carrier protein (R01625, EC 2.7.8.-). Catalysed by 4'-phosphopantetheinyl transferase: M744_07445.
* 2,5-Dichloro-4-oxohex-2-enedioate <=> 2,5-Dichloro-carboxymethylenebut-2-en-4-olide. 2,5-Dichloro-carboxymethylenebut-2-en-4-olide + H2O <=> 2,5-Dichloro-4-oxohex-2-enedioate (R06835, EC 3.1.1.45). Catalysed by carboxymethylenebutenolidase: M744_02635, M744_11860.
* L-Glutamate <=> L-Glutamine. L-Glutamine + H2O <=> L-Glutamate + Ammonia (R00256, EC 3.5.1.2, 6.3.5.5). Catalysed by carbamoyl-phosphate synthase large subunit: carB; carbamoyl-phosphate synthase small subunit: M744_05765; phosphoribosylformylglycinamidine synthase subunit PurQ / glutaminase: M744_12655.
* L-Glutamate <=> D-Glutamate (R00260, EC 5.1.1.3). Catalysed by glutamate racemase: M744_04460.
* (4R)-4-Hydroxy-2-oxoglutarate <=> L-erythro-4-Hydroxyglutamate. L-erythro-4-Hydroxyglutamate + 2-Oxoglutarate <=> (4R)-4-Hydroxy-2-oxoglutarate + L-Glutamate (R05052, EC 2.6.1.1). Catalysed by aspartate aminotransferase: M744_03485.
* Glyoxylate <=> Glycolate. Glycolate + Acceptor <=> Glyoxylate + Reduced acceptor (R00476, EC 1.1.99.14). Catalysed by glycolate dehydrogenase FAD-linked subunit: M744_01640; glycolate dehydrogenase FAD-binding subunit: M744_07900; glycolate dehydrogenase iron-sulfur subunit: M744_07905.
* L-Serine + Glyoxylate <=> Glycine + Hydroxypyruvate. L-Serine + Pyruvate <=> Hydroxypyruvate + L-Alanine (R00585, EC 2.6.1.51). Catalysed by alanine-glyoxylate transaminase / serine-glyoxylate transaminase / serine-pyruvate transaminase: M744_05555.
* alpha-Aminopropiononitrile <=> Alanine. alpha-Aminopropiononitrile + 2 H2O <=> Alanine + Ammonia (R03542, EC 3.5.5.1). Catalysed by nitrilase: M744_12540.
* gamma-Amino-gamma-cyanobutanoate <=> Glutamate. gamma-Amino-gamma-cyanobutanoate + 2 H2O <=> Glutamate + Ammonia (R01887, EC 3.5.5.1). Catalysed by nitrilase: M744_12540.
* Acetate <=> Acetyl adenylate. ATP + Acetate <=> Diphosphate + Acetyl adenylate (R00316, EC 6.2.1.1). Catalysed by acetyl-CoA synthetase: M744_09855.
* Acetyl adenylate <=> Acetyl-CoA. Acetyl adenylate + CoA <=> AMP + Acetyl-CoA (R00236, EC 6.2.1.1). Catalysed by acetyl-CoA synthetase: M744_09855.
* Acetaldehyde <=> Acetate. Acetaldehyde + NAD+ + H2O <=> Acetate + NADH + H+ (R00710, EC 1.2.1.3). Catalysed by aldehyde dehydrogenase (NAD+): M744_00515.
* Pyruvate <=> (R)-Lactate. (R)-Lactate + NAD+ <=> Pyruvate + NADH + H+ (R00704, EC 1.1.1.28). Catalysed by D-lactate dehydrogenase: M744_09880.
* L-Cysteate <=> 3-Sulfopyruvate. L-Cysteate + 2-Oxoglutarate <=> 3-Sulfopyruvate + L-Glutamate (R02433, EC 2.6.1.1). Catalysed by aspartate aminotransferase: M744_03485.
* D-Alanine <=> D-Alanyl-D-alanine. ATP + 2 D-Alanine <=> ADP + Orthophosphate + D-Alanyl-D-alanine (R01150, EC 6.3.2.4). Catalysed by D-alanine-D-alanine ligase: M744_04385.
* Pyruvate <=> Mercaptopyruvate. Mercaptopyruvate + Thioredoxin <=> Hydrogen sulfide + Pyruvate + Thioredoxin disulfide (R03105, EC 2.8.1.2). Catalysed by thiosulfate/3-mercaptopyruvate sulfurtransferase: M744_04110, M744_08040.
* 3-Sulfinylpyruvate <=> 3-Sulfino-L-alanine. 3-Sulfino-L-alanine + 2-Oxoglutarate <=> 3-Sulfinylpyruvate + L-Glutamate (R02619, EC 2.6.1.1). Catalysed by aspartate aminotransferase: M744_03485.
* L-Cysteine + [Enzyme]-cysteine <=> [Enzyme]-S-sulfanylcysteine. [Enzyme]-cysteine + L-Cysteine <=> [Enzyme]-S-sulfanylcysteine + L-Alanine (R07460, EC 2.8.1.7). Catalysed by cysteine desulfurase: M744_03415, M744_06780.
* Mercaptopyruvate <=> L-Cysteine. L-Cysteine + 2-Oxoglutarate <=> Mercaptopyruvate + Glutamate (R00896, EC 2.6.1.1). Catalysed by aspartate aminotransferase: M744_03485.
* Phosphoenolpyruvate <=> Pyruvate. Nucleoside triphosphate + Pyruvate <=> NDP + Phosphoenolpyruvate (R02320, EC 2.7.1.40). Catalysed by pyruvate kinase: M744_02585.
* Oxaloacetate <=> L-Aspartate. L-Aspartate + H2O + Oxygen <=> Oxaloacetate + Ammonia + Hydrogen peroxide (R00357, EC 1.4.3.16). Catalysed by L-aspartate oxidase: M744_07030.
* L-Threonine O-3-phosphate <=> D-1-Aminopropan-2-ol O-phosphate. L-Threonine O-3-phosphate <=> D-1-Aminopropan-2-ol O-phosphate + CO2 (R06530, EC 4.1.1.81). Catalysed by threonine-phosphate decarboxylase: M744_11120.
* 2-Oxoglutarate <=> Succinyl-CoA. 2-Oxoglutarate + CoA + NAD+ <=> Succinyl-CoA + CO2 + NADH + H+ (R08549, EC 1.2.1.105). Catalysed by dihydrolipoyl dehydrogenase: M744_10660.
* D-Glutamate <=> D-Glutamine. D-Glutamine + H2O <=> D-Glutamate + Ammonia (R01579, EC 3.5.1.2). Catalysed by phosphoribosylformylglycinamidine synthase subunit PurQ / glutaminase: M744_12655.
* (S)-3-Hydroxyisobutyrate <=> (S)-Methylmalonate semialdehyde. (S)-3-Hydroxyisobutyrate + NAD+ <=> (S)-Methylmalonate semialdehyde + NADH + H+ (R05066, EC 1.1.1.31). Catalysed by 3-hydroxyisobutyrate dehydrogenase: M744_07165.
* (S)-Methylmalonate semialdehyde <=> Methylmalonate. (S)-Methylmalonate semialdehyde + NAD+ + H2O <=> Methylmalonate + NADH + H+ (R03869, EC 1.2.1.3). Catalysed by aldehyde dehydrogenase (NAD+): M744_00515.
* L-Phenylalanine <=> 2-Phenylacetamide. L-Phenylalanine + Oxygen <=> 2-Phenylacetamide + CO2 (R00698, EC 1.11.1.21). Catalysed by catalase-peroxidase: M744_08205.
* Mandelonitrile <=> Prunasin. Prunasin + H2O <=> Mandelonitrile + D-Glucose (R02558, EC 3.2.1.21). Catalysed by beta-glucosidase: M744_01240.
* Prunasin <=> Amygdalin. Prunasin + D-Glucose <=> Amygdalin + H2O (R02985, EC 3.2.1.21). Catalysed by beta-glucosidase: M744_01240.
* Quercetin <=> Isoquercitrin. Isoquercitrin + H2O <=> Quercetin + beta-D-Glucose (R13065, EC 3.2.1.21). Catalysed by beta-glucosidase: M744_01240.
* 4-Coumaryl alcohol <=> p-Hydroxyphenyl lignin (R04007, EC 1.11.1.21). Catalysed by catalase-peroxidase: M744_08205.
* Coniferyl alcohol <=> Guaiacyl lignin (R02596, EC 1.11.1.21). Catalysed by catalase-peroxidase: M744_08205.
* Sinapyl alcohol <=> Syringyl lignin (R03919, EC 1.11.1.21). Catalysed by catalase-peroxidase: M744_08205.
* D-Fructose 6-phosphate <=> D-Fructose 1,6-bisphosphate. Diphosphate + D-Fructose 6-phosphate <=> Orthophosphate + D-Fructose 1,6-bisphosphate (R00764, EC 2.7.1.90). Catalysed by ATP-dependent phosphofructokinase / diphosphate-dependent phosphofructokinase: M744_13890.
* D-Ribulose 5-phosphate <=> D-Ribulose. ATP + D-Ribulose <=> ADP + D-Ribulose 5-phosphate (R01526, EC 2.7.1.47). Catalysed by D-ribulokinase: M744_03915.
* GTP <=> Guanosine 3'-diphosphate 5'-triphosphate. ATP + GTP <=> AMP + Guanosine 3'-diphosphate 5'-triphosphate (R00429, EC 2.7.6.5). Catalysed by GTP diphosphokinase / guanosine-3',5'-bis(diphosphate) 3'-diphosphatase: M744_09715.
* Guanosine 3'-diphosphate 5'-triphosphate <=> Guanosine 3',5'-bis(diphosphate). Guanosine 3'-diphosphate 5'-triphosphate + H2O <=> Guanosine 3',5'-bis(diphosphate) + Orthophosphate (R03409, EC 3.6.1.11, 3.6.1.40). Catalysed by exopolyphosphatase / guanosine-5'-triphosphate,3'-diphosphate pyrophosphatase: M744_06595.
* Guanosine 3',5'-bis(diphosphate) <=> GDP. Guanosine 3',5'-bis(diphosphate) + H2O <=> GDP + Diphosphate (R00336, EC 3.1.7.2). Catalysed by GTP diphosphokinase / guanosine-3',5'-bis(diphosphate) 3'-diphosphatase: M744_09715.
* GDP <=> GTP. GTP + Pyruvate <=> GDP + Phosphoenolpyruvate (R00430, EC 2.7.1.40). Catalysed by pyruvate kinase: M744_02585.
* GTP <=> 3',5'-Cyclic GMP. GTP <=> 3',5'-Cyclic GMP + Diphosphate (R00434, EC 4.6.1.1). Catalysed by adenylate cyclase: M744_03185, M744_05370, M744_13495.
* Xanthosine 5'-phosphate <=> Xanthosine. Xanthosine 5'-phosphate + H2O <=> Xanthosine + Orthophosphate (R02719, EC 3.1.3.5). Catalysed by 5'/3'-nucleotidase: M744_06075.
* dGTP <=> dGMP. dGTP + H2O <=> dGMP + Diphosphate (R01855, EC 3.6.1.-). Catalysed by XTP/dITP diphosphohydrolase: M744_10305.
* Deoxyguanosine <=> dGMP. dGMP + H2O <=> Deoxyguanosine + Orthophosphate (R01968, EC 3.1.3.5). Catalysed by 5'/3'-nucleotidase: M744_06075.
* Tetrahydrofolate <=> 10-Formyltetrahydrofolate. 10-Formyltetrahydrofolate + H2O <=> Formate + Tetrahydrofolate (R00944, EC 3.5.1.10). Catalysed by formyltetrahydrofolate deformylase: M744_11655.
* Folinic acid <=> 5,10-Methenyltetrahydrofolate. ATP + Folinic acid + H+ <=> ADP + Orthophosphate + 5,10-Methenyltetrahydrofolate (R02301, EC 6.3.3.2). Catalysed by 5-formyltetrahydrofolate cyclo-ligase: M744_10125.
* Tetrahydrofolate <=> 10-Formyltetrahydrofolate. L-Methionyl-tRNA + 10-Formyltetrahydrofolate <=> Tetrahydrofolate + N-Formylmethionyl-tRNA (R03940, EC 2.1.2.9). Catalysed by methionyl-tRNA formyltransferase: M744_05830.
* Tetrahydrofolate <=> 5,10-Methenyltetrahydrofolate. 5'-Phosphoribosylglycinamide + 5,10-Methenyltetrahydrofolate + H2O <=> 5'-Phosphoribosyl-N-formylglycinamide + Tetrahydrofolate (R04326, EC 2.1.2.2). Catalysed by phosphoribosylglycinamide formyltransferase 1: M744_11910.
* L-Methionine <=> Methanethiol. O-Acetyl-L-homoserine + Methanethiol <=> L-Methionine + Acetate (R00651, EC 2.5.1.49). Catalysed by O-acetylhomoserine (thiol)-lyase: M744_01135.
* Thiosulfate <=> Sulfite. Thiosulfate + Cyanide ion <=> Sulfite + Thiocyanate (R01931, EC 2.8.1.1). Catalysed by thiosulfate/3-mercaptopyruvate sulfurtransferase: M744_04110, M744_08040; thiosulfate sulfurtransferase: M744_14085.
* Sulfate <=> Adenylyl sulfate. ADP + Sulfate <=> Orthophosphate + Adenylyl sulfate (R00530, EC 2.7.7.5). Catalysed by sulfate adenylyltransferase (ADP) / ATP adenylyltransferase: M744_09055.
* Adenylyl sulfate <=> P1,P4-Bis(5'-adenosyl)tetraphosphate. Adenylyl sulfate + ATP <=> Sulfate + P1,P4-Bis(5'-adenosyl)tetraphosphate (R01618, EC 2.7.7.53). Catalysed by sulfate adenylyltransferase (ADP) / ATP adenylyltransferase: M744_09055.
* Adenosine <=> Adenine. Adenosine + Orthophosphate <=> Adenine + alpha-D-Ribose 1-phosphate (R01561, EC 2.4.2.1). Catalysed by purine-nucleoside/S-methyl-5'-thioadenosine phosphorylase / adenosine deaminase: M744_01280.
* P1,P4-Bis(5'-adenosyl)tetraphosphate <=> ADP. ADP + ATP <=> Orthophosphate + P1,P4-Bis(5'-adenosyl)tetraphosphate (R00126, EC 2.7.7.53). Catalysed by sulfate adenylyltransferase (ADP) / ATP adenylyltransferase: M744_09055.
* ATP <=> 3',5'-Cyclic AMP. ATP <=> 3',5'-Cyclic AMP + Diphosphate (R00089, EC 4.6.1.1). Catalysed by adenylate cyclase: M744_03185, M744_05370, M744_13495.
* 3',5'-Cyclic AMP <=> AMP. 3',5'-Cyclic AMP + H2O <=> AMP (R00191, EC 3.1.4.53). Catalysed by 3',5'-cyclic-AMP phosphodiesterase: M744_00005.
* dATP <=> dADP. dATP + Pyruvate <=> dADP + Phosphoenolpyruvate (R01138, EC 2.7.1.40). Catalysed by pyruvate kinase: M744_02585.
* dADP <=> dAMP. ATP + dAMP <=> ADP + dADP (R01547, EC 2.7.4.3). Catalysed by adenylate kinase: M744_05275.
* dAMP <=> Deoxyadenosine. dAMP + H2O <=> Deoxyadenosine + Orthophosphate (R02088, EC 3.1.3.5). Catalysed by 5'/3'-nucleotidase: M744_06075.
* Deoxyadenosine <=> Deoxyinosine. Deoxyadenosine + H2O <=> Deoxyinosine + Ammonia (R02556, EC 3.5.4.4). Catalysed by adenosine deaminase: M744_04195.
* Cob(I)yrinate a,c diamide <=> Adenosyl cobyrinate a,c diamide. Cob(I)yrinate a,c diamide + ATP <=> Adenosyl cobyrinate a,c diamide + Triphosphate (R05220, EC 2.5.1.17). Catalysed by cob(I)alamin adenosyltransferase: M744_11315; cob(I)alamin adenosyltransferase: M744_09665, M744_11915.
* Phytyl diphosphate <=> Geranylgeranyl diphosphate. Geranylgeranyl diphosphate + 3 H+ + 3 NADPH <=> Phytyl diphosphate + 3 NADP+ (R02063, EC 1.3.1.83). Catalysed by geranylgeranyl diphosphate/geranylgeranyl-bacteriochlorophyllide a reductase: M744_01055.
* Dimethylallyl diphosphate <=> tRNA containing 6-isopentenyladenosine. Dimethylallyl diphosphate + tRNA adenine <=> Diphosphate + tRNA containing 6-isopentenyladenosine (R01122, EC 2.5.1.75). Catalysed by tRNA dimethylallyltransferase: M744_03790.
* 3-Methyl-2-oxobutanoic acid <=> L-Valine. L-Valine + Pyruvate <=> 3-Methyl-2-oxobutanoic acid + L-Alanine (R01215, EC 2.6.1.66). Catalysed by valine--pyruvate aminotransferase: M744_05030.
* D-Fructose <=> D-Fructose 6-phosphate. ATP + D-Fructose <=> ADP + D-Fructose 6-phosphate (R00760, EC 2.7.1.4). Catalysed by fructokinase: M744_02495.
* D-Fructose 1-phosphate <=> Glycerone phosphate. D-Fructose 1-phosphate <=> Glycerone phosphate + D-Glyceraldehyde (R02568, EC 4.1.2.13). Catalysed by fructose-bisphosphate aldolase, class II: M744_09355.
* beta-D-Glucose <=> beta-D-Glucose 6-phosphate. ATP + beta-D-Glucose <=> ADP + beta-D-Glucose 6-phosphate (R01600, EC 2.7.1.2). Catalysed by glucokinase: M744_01930; glucokinase: M744_05825.
* CTP <=> CMP. CTP + H2O <=> CMP + Diphosphate (R00515, EC 3.6.1.-). Catalysed by nucleoside triphosphate pyrophosphatase: M744_02010.
* CMP <=> Cytidine. CMP + H2O <=> Cytidine + Orthophosphate (R00511, EC 3.1.3.5). Catalysed by 5'/3'-nucleotidase: M744_06075.
* Cytidine <=> Uridine. Cytidine + H2O <=> Uridine + Ammonia (R01878, EC 3.5.4.5). Catalysed by cytidine deaminase: M744_05660.
* Uracil <=> Cytosine. Cytosine + H2O <=> Uracil + Ammonia (R00974, EC 3.5.4.1). Catalysed by cytosine/creatinine deaminase: M744_00100.
* CDP <=> CMP. ATP + CMP <=> ADP + CDP (R00512, EC 2.7.4.25). Catalysed by pantoate ligase / CMP/dCMP kinase: M744_10895.
* dCTP <=> dUTP. dCTP + H2O <=> dUTP + Ammonia (R02325, EC 3.5.4.13). Catalysed by dCTP deaminase: dcd (M744_06935), M744_13180.
* dUDP <=> dUMP. ATP + dUMP <=> ADP + dUDP (R02098, EC 2.7.4.9). Catalysed by dTMP kinase: M744_02615.
* L-Serine <=> 5,10-Methylenetetrahydromethanopterin. L-Serine + 5,6,7,8-Tetrahydromethanopterin <=> 5,10-Methylenetetrahydromethanopterin + Glycine + H2O (R09099, EC 2.1.2.1). Catalysed by glycine hydroxymethyltransferase: glyA.
* Uroporphyrinogen I <=> Coproporphyrinogen I. Uroporphyrinogen I <=> Coproporphyrinogen I + 4 CO2 (R04972, EC 4.1.1.37). Catalysed by uroporphyrinogen decarboxylase: M744_11235.
* Protoporphyrin <=> Magnesium protoporphyrin. ATP + Protoporphyrin + Magnesium cation + H2O <=> ADP + Orthophosphate + Magnesium protoporphyrin + 2 H+ (R03877, EC 6.6.1.1). Catalysed by magnesium chelatase subunit H: M744_05685; magnesium chelatase subunit D: M744_04945; magnesium chelatase subunit I: M744_00020.
* Magnesium protoporphyrin <=> Magnesium protoporphyrin monomethyl ester. S-Adenosyl-L-methionine + Magnesium protoporphyrin <=> S-Adenosyl-L-homocysteine + Magnesium protoporphyrin monomethyl ester (R04237, EC 2.1.1.11). Catalysed by magnesium-protoporphyrin O-methyltransferase: M744_00770.
* Links NADPH + Magnesium protoporphyrin monomethyl ester and NADP+ + Divinylprotochlorophyllide. Magnesium protoporphyrin monomethyl ester + 3 NADPH + 3 H+ + 3 Oxygen <=> Divinylprotochlorophyllide + 3 NADP+ + 5 H2O (R10068, EC 1.14.13.81). Catalysed by magnesium-protoporphyrin IX monomethyl ester (oxidative) cyclase: M744_06900.
* Protochlorophyllide <=> Chlorophyllide. Chlorophyllide + NADP+ <=> Protochlorophyllide + NADPH + H+ (R03845, EC 1.3.1.33). Catalysed by protochlorophyllide reductase: M744_03720.
* Chlorophyllide <=> Chlorophyll a. Chlorophyllide + Phytyl diphosphate <=> Chlorophyll a + Diphosphate (R06284, EC 2.5.1.62). Catalysed by chlorophyll/bacteriochlorophyll a synthase: M744_05965.
* Protochlorophyllide <=> Chlorophyllide. Chlorophyllide + Oxidized ferredoxin + 2 ADP + 2 Orthophosphate <=> Protochlorophyllide + Reduced ferredoxin + 2 ATP + 2 H2O (R06282, EC 1.3.7.7). Catalysed by light-independent protochlorophyllide reductase subunit L: M744_09495; light-independent protochlorophyllide reductase subunit N: M744_09490; light-independent protochlorophyllide reductase subunit B: M744_07280.
* Divinylprotochlorophyllide <=> Protochlorophyllide. Protochlorophyllide + 2 Oxidized ferredoxin <=> Divinylprotochlorophyllide + 2 Reduced ferredoxin + 2 H+ (R11519, EC 1.3.7.13). Catalysed by 3,8-divinyl protochlorophyllide a 8-vinyl-reductase (ferredoxin): M744_09820.
* Heme <=> Heme O. Heme + H2O + trans,trans-Farnesyl diphosphate <=> Heme O + Diphosphate (R07411, EC 2.5.1.141). Catalysed by heme o synthase: M744_03170.
* Heme O <=> Heme A. Heme O + H2O + 2 Acceptor <=> Heme A + 2 Reduced acceptor (R07412, EC 1.17.99.9). Catalysed by heme a synthase: M744_03165.
* Heme <=> Biliverdin. Heme + 6 Reduced ferredoxin + 3 Oxygen + 6 H+ <=> Biliverdin + Fe2+ + CO + 6 Oxidized ferredoxin + 3 H2O (R11579, EC 1.14.15.20). Catalysed by heme oxygenase (biliverdin-producing, ferredoxin): M744_07160.
* Hydroxyproline <=> L-1-Pyrroline-3-hydroxy-5-carboxylate. Hydroxyproline + NAD+ <=> L-1-Pyrroline-3-hydroxy-5-carboxylate + NADH + H+ (R03291, EC 1.5.1.2). Catalysed by pyrroline-5-carboxylate reductase: M744_06100.
* Hydroxyproline <=> L-1-Pyrroline-3-hydroxy-5-carboxylate. Hydroxyproline + NADP+ <=> L-1-Pyrroline-3-hydroxy-5-carboxylate + NADPH + H+ (R03293, EC 1.5.1.2). Catalysed by pyrroline-5-carboxylate reductase: M744_06100.
* alpha-D-Ribose 1-phosphate <=> D-Ribose 5-phosphate (R01057, EC 5.4.2.2). Catalysed by phosphoglucomutase: M744_02280.
* UMP <=> UTP. UTP + H2O <=> UMP + Diphosphate (R00662, EC 3.6.1.-). Catalysed by nucleoside triphosphate pyrophosphatase: M744_02010.
* UMP <=> Uridine. UMP + H2O <=> Uridine + Orthophosphate (R00963, EC 3.1.3.5). Catalysed by 5'/3'-nucleotidase: M744_06075.
* UMP <=> Uracil. UMP + Diphosphate <=> Uracil + 5-Phospho-alpha-D-ribose 1-diphosphate (R00966, EC 2.4.2.9). Catalysed by uracil phosphoribosyltransferase: M744_07915; pyrimidine operon attenuation protein / uracil phosphoribosyltransferase: M744_10025.
* Thiamin diphosphate <=> Thiamin monophosphate. Thiamin diphosphate + H2O <=> Thiamin monophosphate + Orthophosphate (R00615, EC 3.6.1.-). Catalysed by ribosome biogenesis GTPase / thiamine phosphate phosphatase: M744_06010.
* Thiamin diphosphate <=> Thiamin triphosphate. Thiamin diphosphate + ADP <=> Thiamin triphosphate + AMP (R11319, EC 2.7.4.3). Catalysed by adenylate kinase: M744_05275.
* Inositol 1-phosphate <=> myo-Inositol. Inositol 1-phosphate + H2O <=> myo-Inositol + Orthophosphate (R01185, EC 3.1.3.25). Catalysed by myo-inositol-1(or 4)-monophosphatase: M744_03265, M744_07665.
* 2-Polyprenyl-6-methoxyphenol <=> 2-Polyprenyl-6-methoxy-1,4-benzoquinone. 2-Polyprenyl-6-methoxyphenol + Oxygen <=> 2-Polyprenyl-6-methoxy-1,4-benzoquinone + H2O (R08773, EC 1.14.13.-). Catalysed by 2-octaprenyl-6-methoxyphenol hydroxylase: M744_06120.
* Links Ubiquinol and Ubiquinone. 2 Ubiquinol + Oxygen + 4 H+ <=> 2 Ubiquinone + 2 H2O + 4 H+ (R11325, EC 7.1.1.7). Catalysed by cytochrome bd ubiquinol oxidase subunit I: M744_07645; cytochrome bd ubiquinol oxidase subunit II: M744_07650.
* L-Aspartate 4-semialdehyde <=> L-Homocysteine. Hydrogen sulfide + L-Aspartate 4-semialdehyde + 2 Reduced ferredoxin + 2 H+ <=> L-Homocysteine + H2O + 2 Oxidized ferredoxin (R12505, EC 2.8.1.16). Catalysed by L-aspartate semialdehyde sulfurtransferase: M744_00900; L-aspartate semialdehyde sulfurtransferase ferredoxin: M744_05730.
* meso-2,6-Diaminoheptanedioate <=> UDP-N-acetylmuramoyl-L-alanyl-gamma-D-glutamyl-meso-2,6-diaminopimelate. ATP + UDP-N-acetylmuramoyl-L-alanyl-D-glutamate + meso-2,6-Diaminoheptanedioate <=> ADP + Orthophosphate + UDP-N-acetylmuramoyl-L-alanyl-gamma-D-glutamyl-meso-2,6-diaminopimelate (R02788, EC 6.3.2.13). Catalysed by UDP-N-acetylmuramoyl-L-alanyl-D-glutamate--2,6-diaminopimelate ligase: M744_08410.
* UDP-N-acetylmuramoyl-L-alanyl-gamma-D-glutamyl-meso-2,6-diaminopimelate <=> UDP-N-acetylmuramoyl-L-alanyl-D-glutamyl-6-carboxy-L-lysyl-D-alanyl-D-alanine. ATP + UDP-N-acetylmuramoyl-L-alanyl-gamma-D-glutamyl-meso-2,6-diaminopimelate + D-Alanyl-D-alanine <=> ADP + Orthophosphate + UDP-N-acetylmuramoyl-L-alanyl-D-glutamyl-6-carboxy-L-lysyl-D-alanyl-D-alanine (R04617, EC 6.3.2.10). Catalysed by UDP-N-acetylmuramoyl-tripeptide--D-alanyl-D-alanine ligase: M744_07265.
* UDP-N-acetylmuramoyl-L-alanyl-D-glutamyl-6-carboxy-L-lysyl-D-alanyl-D-alanine <=> Undecaprenyl-diphospho-N-acetylmuramoyl-L-alanyl-D-glutamyl-meso-2,6-diaminopimeloyl-D-alanyl-D-alanine. UDP-N-acetylmuramoyl-L-alanyl-D-glutamyl-6-carboxy-L-lysyl-D-alanyl-D-alanine + di-trans,poly-cis-Undecaprenyl phosphate <=> UMP + Undecaprenyl-diphospho-N-acetylmuramoyl-L-alanyl-D-glutamyl-meso-2,6-diaminopimeloyl-D-alanyl-D-alanine (R05630, EC 2.7.8.13). Catalysed by phospho-N-acetylmuramoyl-pentapeptide-transferase: M744_02300.
* Undecaprenyl-diphospho-N-acetylmuramoyl-L-alanyl-D-glutamyl-meso-2,6-diaminopimeloyl-D-alanyl-D-alanine <=> Undecaprenyl-diphospho-N-acetylmuramoyl-(N-acetylglucosamine)-L-alanyl-D-glutamyl-meso-2,6-diaminopimeloyl-D-alanyl-D-alanine. Undecaprenyl-diphospho-N-acetylmuramoyl-L-alanyl-D-glutamyl-meso-2,6-diaminopimeloyl-D-alanyl-D-alanine + UDP-N-acetyl-alpha-D-glucosamine <=> Undecaprenyl-diphospho-N-acetylmuramoyl-(N-acetylglucosamine)-L-alanyl-D-glutamyl-meso-2,6-diaminopimeloyl-D-alanyl-D-alanine + UDP (R05032, EC 2.4.1.227). Catalysed by UDP-N-acetylglucosamine--N-acetylmuramyl-(pentapeptide) pyrophosphoryl-undecaprenol N-acetylglucosamine transferase: M744_04730.
* Cellobiose <=> D-Glucose. Cellobiose + H2O <=> 2 D-Glucose (R00306, EC 3.2.1.21). Catalysed by beta-glucosidase: M744_01240.
* Cellodextrin <=> Cellobiose. Cellodextrin + (n-2) H2O <=> (n-2) D-Glucose + Cellobiose (R02887, EC 3.2.1.21). Catalysed by beta-glucosidase: M744_01240.
* beta-D-Glucoside <=> D-Glucose. beta-D-Glucoside + H2O <=> D-Glucose + ROH (R03527, EC 3.2.1.21). Catalysed by beta-glucosidase: M744_01240.
* D-Glucuronolactone <=> D-Glucarate. D-Glucuronolactone + NAD+ + 2 H2O <=> D-Glucarate + NADH + H+ (R02957, EC 1.2.1.3). Catalysed by aldehyde dehydrogenase (NAD+): M744_00515.
* Indole-3-acetaldehyde <=> Indole-3-acetate. Indole-3-acetaldehyde + NAD+ + H2O <=> Indole-3-acetate + NADH + H+ (R02678, EC 1.2.1.3). Catalysed by aldehyde dehydrogenase (NAD+): M744_00515.
* 3-Indoleacetonitrile <=> Indole-3-acetate. 3-Indoleacetonitrile + 2 H2O <=> Indole-3-acetate + Ammonia (R03093, EC 3.5.5.1). Catalysed by nitrilase: M744_12540.
* 3-Hydroxyanthranilate <=> Cinnavalininate. 2 3-Hydroxyanthranilate + 4 Oxygen <=> Cinnavalininate + 2 Superoxide + 2 Hydrogen peroxide + 2 H+ (R02670, EC 1.11.1.21, 1.11.1.6). Catalysed by catalase: M744_14035; catalase-peroxidase: M744_08205.
* Nicotinate D-ribonucleotide <=> Nicotinate D-ribonucleoside. Nicotinate D-ribonucleotide + H2O <=> Nicotinate D-ribonucleoside + Orthophosphate (R03346, EC 3.1.3.5). Catalysed by 5'/3'-nucleotidase: M744_06075.
* NAD+ <=> NADP+. ATP + NAD+ <=> ADP + NADP+ (R00104, EC 2.7.1.23). Catalysed by NAD+ kinase: ppnK (M744_04780), ppnK (M744_07115).
* NAD+ <=> NADP+. NADPH + NAD+ + H+ <=> NADP+ + NADH + H+ (R13176, EC 7.1.1.1). Catalysed by proton-translocating NAD(P)+ transhydrogenase subunit alpha: M744_09120, M744_09125; proton-translocating NAD(P)+ transhydrogenase subunit beta: M744_09115.
* dGDP <=> dGTP. dGTP + Pyruvate <=> dGDP + Phosphoenolpyruvate (R01858, EC 2.7.1.40). Catalysed by pyruvate kinase: M744_02585.
* dGDP <=> dGMP. ATP + dGMP <=> ADP + dGDP (R02090, EC 2.7.4.8). Catalysed by guanylate kinase: M744_10695.
* dCDP <=> dCMP. ATP + dCMP <=> ADP + dCDP (R01665, EC 2.7.4.25). Catalysed by pantoate ligase / CMP/dCMP kinase: M744_10895.
* L-Alanine <=> Pyruvate. L-Alanine + NAD+ + H2O <=> Pyruvate + Ammonia + NADH + H+ (R00396, EC 1.4.1.1). Catalysed by alanine dehydrogenase: M744_07680.
* L-Alanine <=> D-Alanine (R00401, EC 5.1.1.1). Catalysed by alanine racemase: M744_05335.
* Formate <=> Oxalate. Oxalate <=> Formate + CO2 (R00522, EC 4.1.1.2). Catalysed by oxalate decarboxylase: M744_04320.
* L-Arginine <=> 5-Guanidino-2-oxopentanoate. L-Arginine + H2O + Oxygen <=> 5-Guanidino-2-oxopentanoate + Ammonia + Hydrogen peroxide (R11604, EC 1.4.3.25). Catalysed by L-arginine oxidase: M744_11970.
* Indole <=> L-Tryptophan. L-Serine + Indole <=> L-Tryptophan + H2O (R00674, EC 4.2.1.20). Catalysed by tryptophan synthase alpha chain: M744_00920; tryptophan synthase beta chain: M744_05645.
* Pyridoxal phosphate <=> Pyridoxamine phosphate. Pyridoxamine phosphate + H2O + Oxygen <=> Pyridoxal phosphate + Ammonia + Hydrogen peroxide (R00277, EC 1.4.3.5). Catalysed by pyridoxamine 5'-phosphate oxidase: M744_02745.
* D-Glucono-1,5-lactone <=> beta-D-Glucose. beta-D-Glucose + NAD+ <=> D-Glucono-1,5-lactone + NADH + H+ (R01520, EC 1.1.1.47). Catalysed by glucose 1-dehydrogenase: M744_08910.
* D-Glucono-1,5-lactone <=> beta-D-Glucose. beta-D-Glucose + NADP+ <=> D-Glucono-1,5-lactone + NADPH + H+ (R01521, EC 1.1.1.47). Catalysed by glucose 1-dehydrogenase: M744_08910.
* O-Phospho-L-serine <=> L-Cysteine. O-Phospho-L-serine + Hydrogen sulfide <=> L-Cysteine + Orthophosphate (R07274, EC 2.5.1.47). Catalysed by cysteine synthase: M744_02200, M744_08325, M744_14020, M744_14065.
* Thiamine <=> 5-(2-Hydroxyethyl)-4-methylthiazole + 4-Amino-5-hydroxymethyl-2-methylpyrimidine. Thiamine + H2O <=> 4-Amino-5-hydroxymethyl-2-methylpyrimidine + 5-(2-Hydroxyethyl)-4-methylthiazole + H+ (R02133, EC 3.5.99.2). Catalysed by thiaminase (transcriptional activator TenA): M744_11190.
* 4-Amino-5-aminomethyl-2-methylpyrimidine <=> 4-Amino-5-hydroxymethyl-2-methylpyrimidine. 4-Amino-5-aminomethyl-2-methylpyrimidine + H2O <=> 4-Amino-5-hydroxymethyl-2-methylpyrimidine + Ammonia (R09993, EC 3.5.99.2). Catalysed by thiaminase (transcriptional activator TenA): M744_11190.
* Tryptamine <=> Indole-3-acetaldehyde. Tryptamine + H2O + Oxygen <=> Indole-3-acetaldehyde + Ammonia + Hydrogen peroxide (R02173, EC 1.4.3.4). Catalysed by monoamine oxidase: M744_01140.
* dTTP <=> dTMP. dTTP + H2O <=> dTMP + Diphosphate (R11323, EC 3.6.1.-). Catalysed by nucleoside triphosphate pyrophosphatase: M744_02010.
* Thymidine <=> dTMP. dTMP + H2O <=> Thymidine + Orthophosphate (R01569, EC 3.1.3.5). Catalysed by 5'/3'-nucleotidase: M744_06075.
* 7,8-Diaminononanoate <=> 8-Amino-7-(carboxyamino)nonanoate. 7,8-Diaminononanoate + CO2 <=> 8-Amino-7-(carboxyamino)nonanoate (R12933, EC 6.3.3.3). Catalysed by dethiobiotin synthetase: M744_02945.
* Biotin <=> Biotinyl-5'-AMP. ATP + Biotin <=> Diphosphate + Biotinyl-5'-AMP (R01074, EC 6.3.4.15). Catalysed by BirA family transcriptional regulator, biotin operon repressor / biotin---[acetyl-CoA-carboxylase] ligase: M744_01285.
* Biotinyl-5'-AMP <=> Holo-[carboxylase]. Biotinyl-5'-AMP + Apo-[carboxylase] <=> AMP + Holo-[carboxylase] (R05145, EC 6.3.4.15). Catalysed by BirA family transcriptional regulator, biotin operon repressor / biotin---[acetyl-CoA-carboxylase] ligase: M744_01285.
* HCO3- <=> CO2. HCO3- + H+ <=> CO2 + H2O (R10092, EC 4.2.1.1). Catalysed by carbonic anhydrase: M744_09335, M744_14040; carbonic anhydrase: M744_09655.
* Maltose <=> D-Glucose. Amylose + n D-Glucose <=> n Maltose (R05196, EC 2.4.1.25). Catalysed by 4-alpha-glucanotransferase: M744_11590.
* 4a-Hydroxytetrahydrobiopterin <=> Dihydrobiopterin. 4a-Hydroxytetrahydrobiopterin <=> Dihydrobiopterin + H2O (R04734, EC 4.2.1.96). Catalysed by 4a-hydroxytetrahydrobiopterin dehydratase: M744_08305.
* Naringenin <=> Naringenin 7-O-beta-D-glucoside. Naringenin 7-O-beta-D-glucoside + H2O <=> Naringenin + beta-D-Glucose (R13081, EC 3.2.1.21). Catalysed by beta-glucosidase: M744_01240.
* Tyramine <=> 4-Hydroxyphenylacetaldehyde. Tyramine + H2O + Oxygen <=> 4-Hydroxyphenylacetaldehyde + Ammonia + Hydrogen peroxide (R02382, EC 1.4.3.4). Catalysed by monoamine oxidase: M744_01140.
* (S)-4-Hydroxymandelonitrile <=> Dhurrin. Dhurrin + H2O <=> (S)-4-Hydroxymandelonitrile + beta-D-Glucose (R10035, EC 3.2.1.21). Catalysed by beta-glucosidase: M744_01240.
* N-Acylsphingosine <=> Glucosylceramide. Glucosylceramide + H2O <=> D-Glucose + N-Acylsphingosine (R01498, EC 3.2.1.45). Catalysed by non-lysosomal glucosylceramidase: M744_12475.
* Reduced FMN <=> Prenylated FMNH2. Dimethylallyl phosphate + Reduced FMN <=> Prenylated FMNH2 + Orthophosphate (R11225, EC 2.5.1.129). Catalysed by flavin prenyltransferase: M744_06885.
* S-(Hydroxymethyl)glutathione <=> S-Formylglutathione. S-(Hydroxymethyl)glutathione + NAD+ <=> S-Formylglutathione + NADH + H+ (R06983, EC 1.1.1.284). Catalysed by S-(hydroxymethyl)glutathione dehydrogenase / alcohol dehydrogenase: M744_00670.
* S-Formylglutathione <=> Formate. S-Formylglutathione + H2O <=> Formate + Glutathione (R00527, EC 3.1.2.12). Catalysed by S-formylglutathione hydrolase: M744_00675.
* Molybdoenzyme molybdenum cofactor <=> Guanylyl molybdenum cofactor. Molybdoenzyme molybdenum cofactor + GTP <=> Guanylyl molybdenum cofactor + Diphosphate (R11581, EC 2.7.7.77). Catalysed by molybdenum cofactor guanylyltransferase: M744_10705.
* Dopamine <=> 3,4-Dihydroxyphenylacetaldehyde. Dopamine + H2O + Oxygen <=> 3,4-Dihydroxyphenylacetaldehyde + Ammonia + Hydrogen peroxide (R04300, EC 1.4.3.4). Catalysed by monoamine oxidase: M744_01140.
* 3-Methoxytyramine <=> 3-Methoxy-4-hydroxyphenylacetaldehyde. 3-Methoxytyramine + H2O + Oxygen <=> 3-Methoxy-4-hydroxyphenylacetaldehyde + Hydrogen peroxide + Ammonia (R04890, EC 1.4.3.4). Catalysed by monoamine oxidase: M744_01140.
* 5-Oxoproline <=> L-Glutamate. ATP + 5-Oxoproline + 2 H2O <=> ADP + Orthophosphate + L-Glutamate (R00251, EC 3.5.2.9). Catalysed by 5-oxoprolinase (ATP-hydrolysing): M744_04310.
* Propanoate <=> Propanoyl-CoA. ATP + Propanoate + CoA <=> AMP + Diphosphate + Propanoyl-CoA (R00925, EC 6.2.1.1). Catalysed by acetyl-CoA synthetase: M744_09855.

Name of this pathway: Metabolic pathways - Synechococcus elongatus UTEX 2973
KEGG pathway syu01100
